One subsystem of Generic genome-scale metabolic model of Homo sapiens (QuantitativeBiology/ai-hackathon-humangem), a genome-scale metabolic model of Homo sapiens: 14 reactions and 25 genes.

1. 3-sulfino-L-alanine:2-oxoglutarate aminotransferase, EC 2.6.1.1
   3-sulfinoalanine + AKG + H+ → 3-sulfinylpyruvic acid + glutamate  (cytosol)
   Genes: GOT1

2. 3-sulfinylpyruvic acid hydrolysis
   3-sulfinylpyruvic acid + H2O → H+ + pyruvate + sulfite  (cytosol)

3. 3-sulfinylpyruvic acid hydrolysis
   3-sulfinylpyruvic acid + H2O → H+ + pyruvate + sulfite  (mitochondria)

4. thiosulfate sulfurtransferase (S-sulfanylglutathione), EC 2.8.1.1
   sulfite + GSSH ⇌ GSH + thiosulfate  (mitochondria)
   Genes: TST
   Evidence: PMID 25225291, 24981631

5. Sulfide:glutathione,quinone oxidoreductase, EC 1.8.5.8
   GSH + H+ + H2S + ubiquinone → ubiquinol + GSSH  (mitochondria)
   Genes: SQOR
   Evidence: PMID 25225291

6. Persulfide dioxygenase, EC 1.13.11.18
   H2O + O2 + GSSH → GSH + 2 H+ + sulfite  (mitochondria)
   Genes: ETHE1
   Evidence: PMID 25225291

7. histamine N-methyltransferase (SAM), EC 2.1.1.8
   SAM + THF → 5-methyl-THF + SAH  (cytosol)
   Genes: HNMT

8. 3'-phospho-5'-adenylyl sulfate 3'-phosphohydrolase, EC 3.1.3.7
   H2O + PAPS → adenylyl sulfate + Pi  (cytosol)
   Genes: BPNT1
   Evidence: PMID 10224133

9. H+ reduction
   2 H+ + 4 NADPH + PAPS → activated sulphur + 3 H2O + 4 NADP+ + PAP  (cytosol)

10. adenosine-3',5'-bisphosphate 3'-phosphohydrolase, EC 3.1.3.7
   H2O + PAP → AMP + Pi  (cytosol)
   Genes: BPNT2 or BPNT1
   Evidence: PMID 10224133

11. S-adenosyl-L-methionine:sarcosine N-methyltransferase, EC 1.5.8.4
   dimethylglycine + H+ + SAH → SAM + sarcosine  (cytosol)
   Genes: SARDH or DMGDH

12. aldehyde dehydrogenase [NAD(P)(+)] (SAM), EC 1.2.1.5
   SAM → activated methyl group + SAH  (cytosol)
   Genes: ALDH3B1 or ALDH3B2 or ALDH1A3

13. De novo synthesis of 2Fe2S
   2 cysteine + 2 Fe2+ + NADPH → 2 alanine + H+ + NADP+ + 2Fe2S iron-sulfur cluster  (mitochondria)
   Genes: NDUFAB1 and ISCU and FDXR and FXN and LYRM4 and NFS1 and FDX2
   Evidence: PMID 31918395, 31935115

14. Synthesis of 4Fe4S from 2Fe2S
   2 ATP + 2 H2O + NADPH + 2 2Fe2S iron-sulfur cluster → 2 ADP + 3 H+ + NADP+ + 2 Pi + 4Fe4S iron-sulfur cluster  (mitochondria)
   Genes: HSCB and HSPA9 and ISCA1 and FDXR and ISCA2 and IBA57 and GLRX5 and FDX2
   Evidence: PMID 31918395, 31935115

Subsystem: Sulfur metabolism